Phenylalanine, tyrosine and tryptophan biosynthesis - Chryseobacterium sp. POL2
KEGG pathway chrp00400
Organism: Chryseobacterium sp. POL2 (Prokaryotes > Bacteria > Bacteroidota > Chryseobacterium)
Derived from the reference map by orthology, which does not show that the pathway is active here.
Only part of this genome's gene assignments is listed here.
Class: Metabolism > Amino acid metabolism

## Reactions
* 2-Dehydro-3-deoxy-D-arabino-heptonate 7-phosphate => 3-Dehydroquinate. 2-Dehydro-3-deoxy-D-arabino-heptonate 7-phosphate <=> 3-Dehydroquinate + Orthophosphate (R03083, EC 4.2.3.4). Catalysed by 3-dehydroquinate synthase: aroB (G6R40_04760).
* 3-Dehydroquinate <=> 3-Dehydroshikimate. 3-Dehydroquinate <=> 3-Dehydroshikimate + H2O (R03084, EC 4.2.1.10). Catalysed by 3-dehydroquinate dehydratase II: aroQ (G6R40_08760).
* 5-O-(1-Carboxyvinyl)-3-phosphoshikimate => Chorismate. 5-O-(1-Carboxyvinyl)-3-phosphoshikimate <=> Chorismate + Orthophosphate (R01714, EC 4.2.3.5). Catalysed by chorismate synthase: aroC (G6R40_08980).
* Prephenate => Phenylpyruvate. Prephenate <=> Phenylpyruvate + H2O + CO2 (R01373, EC 4.2.1.51). Catalysed by prephenate dehydratase: pheA (G6R40_04675).
* L-Arogenate => L-Phenylalanine. L-Arogenate <=> L-Phenylalanine + H2O + CO2 (R00691, EC 4.2.1.51). Catalysed by prephenate dehydratase: pheA.
